BA (cumbof/muODE): adenine and adenosine salvage II
Organism: an organism or community that the file does not name
6 reactions and 3 genes.

1. Adenosine ribohydrolase (rxn00927_c0), EC 3.2.2.1
   H2O + Adenosine -> Adenine + D-Ribose  (cytosol)
   Genes: AP009256_1_1195 or AP009256_1_1537

2. AMP:diphosphate phospho-D-ribosyltransferase (rxn00139_c0), EC 2.4.2.7
   PRPP + Adenine -> PPi + H+ + AMP  (cytosol)
   Genes: AP009256_1_834

3. Adenosine ribohydrolase (rxn15162_c0), EC 3.2.2.1
   H2O + Adenosine <-> Adenine + beta-D-Ribofuranose  (cytosol)
   Genes: AP009256_1_1195 or AP009256_1_1537

4. GMP:diphosphate 5-phospho-alpha-D-ribosyltransferase (rxn00915_c0), EC 2.4.2.22
   PRPP + Guanine -> PPi + H+ + GMP  (cytosol)
   Genes: AP009256_1_834

5. 1-(5'-Phosphoribosyl)-5-amino-4-imidazolecarboxamide:pyrophosphate phosphoribosyltransferase (rxn03039_c0), EC 2.4.2.7
   PRPP + 5-Amino-4-imidazolecarboxyamide -> PPi + H+ + AICAR  (cytosol)
   Genes: AP009256_1_834

6. adenine phosphoribosyltransferase (rxn12778_c0), EC 2.4.2.7
   PPi + H+ + AICAR <-> PRPP + C04051  (cytosol)
   Genes: AP009256_1_834

Genes: AP009256_1_834, AP009256_1_1195, AP009256_1_1537